Beta-alanine metabolism in Homo sapiens
Subsystem of blankName (saracardoso/Metabolic_Models), a genome-scale metabolic model of Homo sapiens. It holds 13 reactions and 19 genes.

1. MAR04078, EC 1.5.3.17
   H2O + O2 + spermine => 3-amino-propanal + H2O2 + spermidine  (cytosol)
   Genes: SMOX

2. MAR04079, EC 1.2.1.3
   3-amino-propanal + H2O + NADP+ => beta-alanine + 2 H+ + NADPH  (cytosol)
   Genes: ALDH3A2 or ALDH2 or ALDH1B1 or ALDH9A1 or ALDH7A1

3. MAR04425, EC 6.3.2.11
   ATP + beta-alanine + histidine => AMP + carnosine + H+ + PPi  (cytosol)
   Genes: CARNS1
   Evidence: PMID 448355, 487087

4. MAR04427, EC 3.4.13.3, 3.4.13.20
   carnosine + H2O => beta-alanine + histidine  (cytosol)
   Genes: CNDP2 or CNDP1
   Evidence: PMID 2334521, 4026801 Closed in the default model.

5. MAR07993, EC 1.2.1.3
   3-amino-propanal + H2O + NAD+ => beta-alanine + 2 H+ + NADH  (cytosol)
   Genes: ALDH3A2 or ALDH2 or ALDH1B1 or ALDH9A1 or ALDH7A1

6. MAR07991
   H2O + O2 + spermidine => 1,3-diaminopropane + 4-aminobutanal + H2O2  (cytosol)

7. MAR07992, EC 1.4.3.6, 1.4.3.21, 1.4.3.22
   1,3-diaminopropane + H2O + O2 => 3-amino-propanal + H+ + H2O2 + NH3  (cytosol)
   Genes: AOC1 or AOC3 or AOC2 Closed in the default model.

8. 1, 3-Diaminopropane:Oxygen Oxidoreductase (Deaminating), EC 1.4.3.6
   1,3-diaminopropane + H2O + O2 => 3-amino-propanal + H2O2 + NH4+  (cytosol)
   Genes: AOC1 or AOC3 or AOC2
   Evidence: PMID 15035803, 8920635, 9653080 Closed in the default model.

9. MAR04689
   4-aminobutanal + H2O + NAD+ => 4-aminobutyrate + 2 H+ + NADH  (cytosol)
   Genes: ALDH9A1

10. MAR04174, EC 4.1.1.11, 4.1.1.15
   aspartate + H+ => beta-alanine + CO2  (cytosol)
   Genes: GAD1 or GAD2
   Evidence: PMID 10411630, 12887686, 1516767, 2878977, 6387051, 6707648 Closed in the default model.

11. MAR04330, EC 2.6.1.55, 2.6.1.19
   3-oxopropanoate + glutamate => AKG + beta-alanine  (mitochondria)
   Genes: ABAT
   Evidence: PMID 10447691, 23842, 3113494, 3132542, 4154214, 4719123, 7851425 Closed in the default model.

12. MAR04347, EC 3.5.1.6
   3-ureidopropionate + H+ + H2O => beta-alanine + CO2 + NH3  (cytosol)
   Genes: UPB1
   Evidence: PMID 10542323, 15638804, 3678231 Closed in the default model.

13. MAR04735, EC 4.2.1.17
   acrylyl-CoA + H2O <=> 3-hydroxypropionyl-CoA  (mitochondria)
   Genes: HADHA and EHHADH and ECHS1
   Evidence: PMID 10671535

Genes: SMOX, ALDH3A2, ALDH2, ALDH1B1, ALDH9A1, ALDH7A1, GAD1, GAD2, ABAT, UPB1, CARNS1, CNDP2, CNDP1, HADHA, EHHADH, ECHS1, AOC1, AOC3, AOC2